Achromobacter xylosoxidans GCA_001276025.1 (cristalzucsd/Achromobacter_xylosoxidans): Oxidative Phosphorylation
Organism: Achromobacter xylosoxidans
31 reactions and 74 genes.
The model file names no subsystems; reactions are grouped by the subsystem or pathway that their identifiers have in BiGG, VMH, KEGG or MetaCyc, so a group may be only a fragment of its pathway.

- Glycerol 3-phosphate + Ubiquinone-8 => Dihydroxyacetone phosphate + Ubiquinol-8 in the cytoplasm. Glycerol-3-phosphate dehydrogenase (ubiquinone-8), encoded by G_KOQ32285__46__1 [KOQ32285.1] or G_KOQ26252__46__1 [KOQ26252.1].
- H+ + Oxidized thioredoxin + NADPH => NADP+ + Reduced thioredoxin in the cytoplasm. Thioredoxin reductase (NADPH) (EC 1.8.1.9, 1.6.4.5), encoded by G_KOQ30246__46__1 [KOQ30246.1] or G_KOQ32649__46__1 [KOQ32649.1] or G_KOQ32267__46__1 [KOQ32267.1] or G_KOQ19611__46__1 [KOQ19611.1].
- H+ + Ubiquinone-8 + NADH => NAD+ + Ubiquinol-8 in the cytoplasm. NADH dehydrogenase (ubiquinone-8 ), encoded by G_KOQ33651__46__1 [KOQ33651.1] or (G_KOQ29509__46__1 [KOQ29509.1] and G_KOQ29510__46__1 [KOQ29510.1] and G_KOQ29511__46__1 [KOQ29511.1] and G_KOQ29512__46__1 [KOQ29512.1] and G_KOQ29513__46__1 [KOQ29513.1] and G_KOQ29514__46__1 [KOQ29514.1] and G_KOQ33405__46__1 [KOQ33405.1] and G_KOQ33404__46__1 [KOQ33404.1] and G_KOQ33403__46__1 [KOQ33403.1] and G_KOQ33402__46__1 [KOQ33402.1] and G_KOQ33401__46__1 [KOQ33401.1] and G_KOQ33400__46__1 [KOQ33400.1] and G_KOQ33399__46__1 [KOQ33399.1]).
- 2 H+ [periplasm] + NADP+ [cytoplasm] + NADH [cytoplasm] => 2 H+ [cytoplasm] + NAD+ [cytoplasm] + NADPH [cytoplasm]. NAD(P) transhydrogenase (periplasm) (EC 1.6.1.1), encoded by G_KOQ32565__46__1 [KOQ32565.1] and G_KOQ32563__46__1 [KOQ32563.1].
- 4 H+ [periplasm] + ADP [cytoplasm] + Phosphate [cytoplasm] <=> 3 H+ [cytoplasm] + ATP [cytoplasm] + H2O [cytoplasm]. ATP synthase (four protons for one ATP) (periplasm) (EC 3.6.3.14), encoded by G_KOQ34805__46__1 [KOQ34805.1] and G_KOQ34805__46__1 [KOQ34805.1] and G_KOQ34805__46__1 [KOQ34805.1] and G_KOQ34802__46__1 [KOQ34802.1] and G_KOQ34801__46__1 [KOQ34801.1] and G_KOQ34801__46__1 [KOQ34801.1] and (G_KOQ34799__46__1 [KOQ34799.1] or G_KOQ34799__46__1 [KOQ34799.1]) and G_KOQ34798__46__1 [KOQ34798.1].
- H2O [periplasm] + D-Glucose [periplasm] + Ubiquinone-8 [cytoplasm] => H+ [periplasm] + D-Gluconate [periplasm] + Ubiquinol-8 [cytoplasm]. Glucose dehydrogenase (ubiquinone-8 as acceptor) (periplasm), encoded by G_KOQ32718__46__1 [KOQ32718.1].
- 2 H+ [cytoplasm] + 0.5 O2 [cytoplasm] + Ubiquinol-8 [cytoplasm] => 2 H+ [periplasm] + H2O [cytoplasm] + Ubiquinone-8 [cytoplasm]. Cytochrome oxidase bd (ubiquinol-8: 2 protons) (periplasm), encoded by (G_KOQ34985__46__1 [KOQ34985.1] or G_KOQ35346__46__1 [KOQ35346.1] or G_KOQ35385__46__1 [KOQ35385.1]) and (G_KOQ34984__46__1 [KOQ34984.1] or G_KOQ35347__46__1 [KOQ35347.1] or G_KOQ35384__46__1 [KOQ35384.1]) and G_KOQ35383__46__1 [KOQ35383.1].
- Ubiquinone-8 + L-Lactate => Ubiquinol-8 + Pyruvate in the cytoplasm. L-Lactate dehydrogenase (ubiquinone) (EC 1.1.2.3), encoded by G_KOQ33775__46__1 [KOQ33775.1] or G_KOQ19503__46__1 [KOQ19503.1] or G_KOQ33376__46__1 [KOQ33376.1] or G_KOQ26718__46__1 [KOQ26718.1] or G_KOQ32176__46__1 [KOQ32176.1] or G_KOQ35410__46__1 [KOQ35410.1].
- H2O + Ubiquinone-8 + Pyruvate => Acetate + Ubiquinol-8 + CO2 in the cytoplasm. Pyruvate oxidase, encoded by G_KOQ32892__46__1 [KOQ32892.1].
- H+ + Ubiquinone-8 + NADPH => Ubiquinol-8 + NADP+ in the cytoplasm. NADPH Quinone Reductase (Ubiquinone-8), encoded by G_KOQ33401__46__1 [KOQ33401.1] or G_KOQ31961__46__1 [KOQ31961.1] or G_KOQ33399__46__1 [KOQ33399.1] or G_KOQ33400__46__1 [KOQ33400.1].
- ATP + Diphosphate => Inorganic triphosphate + ADP in the cytoplasm. Polyphosphate kinase, encoded by G_KOQ32328__46__1 [KOQ32328.1].
- Phosphate + ATP => ADP + Diphosphate in the cytoplasm. Polyphosphate kinase, encoded by G_KOQ32328__46__1 [KOQ32328.1].
- Ubiquinone-8 + D-Lactate => Ubiquinol-8 + Pyruvate in the cytoplasm. D-lactate dehydrogenase, encoded by G_KOQ34625__46__1 [KOQ34625.1].
- 2 O2 + Ubiquinol-8 => 2 H+ + 2 Superoxide anion + Ubiquinone-8 in the cytoplasm. Quinol monooxygenase (Ubiquinol-8), no gene assigned.
- 2 H+ [cytoplasm] + Ubiquinone-8 [cytoplasm] + Hydrogen [cytoplasm] => 2 H+ [periplasm] + Ubiquinol-8 [cytoplasm]. Hydrogenase (ubiquinone-8: 2 protons) (periplasm), encoded by G_KOQ29509__46__1 [KOQ29509.1] or G_KOQ29509__46__1 [KOQ29509.1].
- 4 H+ [cytoplasm] + 0.5 O2 [cytoplasm] + Ubiquinol-8 [cytoplasm] => 4 H+ [periplasm] + H2O [cytoplasm] + Ubiquinone-8 [cytoplasm]. Cytochrome oxidase bo3 (ubiquinol-8: 4 protons) (periplasm), encoded by (G_KOQ32128__46__1 [KOQ32128.1] or G_KOQ33922__46__1 [KOQ33922.1]) and (G_KOQ32129__46__1 [KOQ32129.1] or G_KOQ32129__46__1 [KOQ32129.1] or G_KOQ33933__46__1 [KOQ33933.1]) and (G_KOQ32127__46__1 [KOQ32127.1] or G_KOQ33923__46__1 [KOQ33923.1]) and (G_KOQ33924__46__1 [KOQ33924.1] or G_KOQ32126__46__1 [KOQ32126.1]).
- 4 H+ [cytoplasm] + Ubiquinone-8 [cytoplasm] + NADH [cytoplasm] => 3 H+ [periplasm] + NAD+ [cytoplasm] + Ubiquinol-8 [cytoplasm]. NADH dehydrogenase (ubiquinone-8 & 3 protons) (periplasm) (EC 1.6.5.3), encoded by G_KOQ24288__46__1 [KOQ24288.1].
- Crotonobetaine + ATP + CoA => ADP + Phosphate + Crotonobetainyl-CoA in the cytoplasm. Crotonobetaine-CoA Ligase, encoded by G_KOQ25207__46__1 [KOQ25207.1].
- L-Carnitinyl-CoA <=> H2O + Crotonobetainyl-CoA in the cytoplasm. Carnityl-CoA dehydratse (EC 4.2.1.149), encoded by G_KOQ32747__46__1 [KOQ32747.1].
- ATP + D-Carnitine + CoA => ADP + Phosphate + D-carnitinyl-CoA in the cytoplasm. D-Carnitine-CoA Ligase, encoded by G_KOQ25207__46__1 [KOQ25207.1].
- L-Carnitinyl-CoA <=> D-carnitinyl-CoA in the cytoplasm. Carnitine-CoA racemase (EC 5.1.1), encoded by G_KOQ32747__46__1 [KOQ32747.1].
- ATP + L-Carnitine + CoA => ADP + Phosphate + L-Carnitinyl-CoA in the cytoplasm. Carnitine-CoA Ligase, encoded by G_KOQ25207__46__1 [KOQ25207.1].
- 2 H+ [cytoplasm] + Formate [periplasm] + Ubiquinone-8 [cytoplasm] => H+ [periplasm] + Ubiquinol-8 [cytoplasm] + CO2 [periplasm]. Formate dehydrogenase (quinone-8) (periplasm), encoded by G_KOQ32158__46__1 [KOQ32158.1] and (G_KOQ32157__46__1 [KOQ32157.1] or G_KOQ32157__46__1 [KOQ32157.1]) and G_KOQ32156__46__1 [KOQ32156.1].
- Ubiquinone-8 + Succinate => Ubiquinol-8 + Fumarate in the cytoplasm. Succinate dehydrogenase (irreversible), encoded by G_KOQ32914__46__1 [KOQ32914.1] and G_KOQ32913__46__1 [KOQ32913.1] and G_KOQ32916__46__1 [KOQ32916.1] and G_KOQ32915__46__1 [KOQ32915.1] and G_KOQ32923__46__1 [KOQ32923.1] and G_KOQ25532__46__1 [KOQ25532.1].
- NAD+ + NADPH => NADP+ + NADH in the cytoplasm. NAD transhydrogenase (EC 1.6.1.3, 1.6.1.2, 1.6.1.1), encoded by G_KOQ32565__46__1 [KOQ32565.1] and G_KOQ32564__46__1 [KOQ32564.1] and G_KOQ32563__46__1 [KOQ32563.1].
- 5 H+ + 3 NADH + Nitrite => 3 NAD+ + Ammonium + 2 H2O in the cytoplasm. Nitrite Reductase (NADH) (EC 1.7.1.4, 1.7.1.15), encoded by G_KOQ32101__46__1 [KOQ32101.1] and G_KOQ32102__46__1 [KOQ32102.1].
- Glycerol 3-phosphate + 2-Demethylmenaquinone 8 => Dihydroxyacetone phosphate + 2-Demethylmenaquinol 8 in the cytoplasm. Glycerol-3-phosphate dehydrogenase (demethylmenaquinone-8) (EC 1.1.99.5), encoded by G_KOQ33858__46__1 [KOQ33858.1].
- 2-Demethylmenaquinol 8 + Dimethyl sulfoxide => 2-Demethylmenaquinone 8 + H2O + Dimethyl sulfide in the cytoplasm. Dimethyl sulfoxide reductase (Demethylmenaquinol 8), encoded by G_KOQ31883__46__1 [KOQ31883.1] and G_KOQ31882__46__1 [KOQ31882.1] and G_KOQ31894__46__1 [KOQ31894.1].
- 2 H+ [cytoplasm] + 2-Demethylmenaquinone 8 [cytoplasm] + Hydrogen [cytoplasm] => 2 H+ [periplasm] + 2-Demethylmenaquinol 8 [cytoplasm]. Hydrogenase (Demethylmenaquinone-8: 2 protons) (periplasm) (EC 1.18.99.1), encoded by G_KOQ31883__46__1 [KOQ31883.1].
- H+ [periplasm] + Trimethylamine N-oxide [periplasm] + 2-Demethylmenaquinol 8 [cytoplasm] => H2O [periplasm] + Trimethylamine [periplasm] + 2-Demethylmenaquinone 8 [cytoplasm]. Trimethylamine N-oxide reductase (demethylmenaquinol 8) (periplasm), encoded by G_KOQ31885__46__1 [KOQ31885.1] and G_KOQ31886__46__1 [KOQ31886.1].
- Dimethyl sulfoxide [periplasm] + 2-Demethylmenaquinol 8 [cytoplasm] => H2O [periplasm] + Dimethyl sulfide [periplasm] + 2-Demethylmenaquinone 8 [cytoplasm]. Dimethyl sulfoxide reductase (Demethylmenaquinol 8) (periplasm), encoded by G_KOQ31886__46__1 [KOQ31886.1] and G_KOQ31885__46__1 [KOQ31885.1].

Genes: G_KOQ32285__46__1, G_KOQ26252__46__1, G_KOQ32892__46__1, G_KOQ33858__46__1, G_KOQ32747__46__1, G_KOQ30246__46__1, G_KOQ32649__46__1, G_KOQ32267__46__1, G_KOQ19611__46__1, G_KOQ33651__46__1, G_KOQ29509__46__1, G_KOQ29510__46__1, G_KOQ29511__46__1, G_KOQ29512__46__1, G_KOQ29513__46__1, G_KOQ29514__46__1, G_KOQ33405__46__1, G_KOQ33404__46__1, G_KOQ33403__46__1, G_KOQ33402__46__1, G_KOQ33401__46__1, G_KOQ33400__46__1, G_KOQ33399__46__1, G_KOQ31883__46__1, G_KOQ31882__46__1, G_KOQ31894__46__1, G_KOQ32565__46__1, G_KOQ32563__46__1, G_KOQ34805__46__1, G_KOQ34802__46__1, G_KOQ34801__46__1, G_KOQ34799__46__1, G_KOQ34798__46__1, G_KOQ32718__46__1, G_KOQ34985__46__1, G_KOQ35346__46__1, G_KOQ35385__46__1, G_KOQ34984__46__1, G_KOQ35347__46__1, G_KOQ35384__46__1, G_KOQ35383__46__1, G_KOQ33775__46__1, G_KOQ19503__46__1, G_KOQ33376__46__1, G_KOQ26718__46__1, G_KOQ32176__46__1, G_KOQ35410__46__1, G_KOQ31961__46__1, G_KOQ32328__46__1, G_KOQ34625__46__1, G_KOQ32128__46__1, G_KOQ33922__46__1, G_KOQ32129__46__1, G_KOQ33933__46__1, G_KOQ32127__46__1, G_KOQ33923__46__1, G_KOQ33924__46__1, G_KOQ32126__46__1, G_KOQ24288__46__1, G_KOQ25207__46__1, G_KOQ32158__46__1, G_KOQ32157__46__1, G_KOQ32156__46__1, G_KOQ32914__46__1, G_KOQ32913__46__1, G_KOQ32916__46__1, G_KOQ32915__46__1, G_KOQ32923__46__1, G_KOQ25532__46__1, G_KOQ32564__46__1, G_KOQ32101__46__1, G_KOQ32102__46__1, G_KOQ31885__46__1, G_KOQ31886__46__1